TRANSPORT, ENDOPLASMIC RETICULAR in an organism or community that the file does not name
Subsystem of reduced_model_S16 (LewisLabUCSD/iCHO3K), a genome-scale metabolic model of an organism or community that the file does not name. It holds 136 reactions and 39 genes.

reaction | equation | compartment | EC | gene rule | PMID
ACCOAtr: acetyl-coa transport | acetyl-coa [cytosol] ⇌ acetyl-coa [endoplasmic reticulum] | several | - | Slc33a1 | -
AHCYStr: S-Adenosyl-L-homocysteine intracellular diffusion | s-adenosyl-l-homocysteine [cytosol] ⇌ s-adenosyl-l-homocysteine [endoplasmic reticulum] | several | - | - | -
AMETr: S-Adenosyl-L-methionine intracellular diffusion | s-adenosyl-l-methionine [cytosol] ⇌ s-adenosyl-l-methionine [endoplasmic reticulum] | several | - | - | -
ANDRSTRNGLCtr: glucuronidated compound transport (ER) | androsterone glucuronide [cytosol] ⇌ androsterone glucuronide [endoplasmic reticulum] | several | - | - | -
ARACHCOAtr: fatty acyl-CoA transport via diffusion | arachidyl coenzyme a [cytosol] ⇌ arachidyl coenzyme a [endoplasmic reticulum] | several | - | Slc27a1 or Slc27a4 or Cd36 | -
HMR_2838: Carnitine O-Acetyltransferase | CoA + eicosanoylcarnitine ⇌ arachidyl coenzyme a + l-carnitine | endoplasmic reticulum | - | Crat | -
HMR_2817: HMR 2817 | l-carnitine [cytosol] + o-octadecanoyl-r-carnitine [endoplasmic reticulum] ⇌ l-carnitine [endoplasmic reticulum] + stearoylcarnitine [cytosol] | several | - | LOC100755796 | -
HMR_2819: Carnitine O-Acetyltransferase | CoA + o-octadecanoyl-r-carnitine ⇌ l-carnitine + stearoyl-coa (n-c18:0coa) | endoplasmic reticulum | - | Crat | -
HMR_2821: HMR 2821 | l-carnitine [cytosol] + l-oleoylcarnitine [endoplasmic reticulum] ⇌ l-carnitine [endoplasmic reticulum] + octadecenoyl carnitine [cytosol] | several | - | LOC100755796 | -
HMR_2823 | l-carnitine [cytosol] + Vaccenyl carnitine [endoplasmic reticulum] ⇌ l-carnitine [endoplasmic reticulum] + Vaccenyl carnitine [cytosol] | several | - | LOC100755796 | -
HMR_2824: Carnitine O-Acetyltransferase | CoA + Vaccenyl carnitine ⇌ cis-vaccenoyl CoA + l-carnitine | endoplasmic reticulum | - | Crat | -
HMR_2827: Carnitine O-Acetyltransferase | CoA + l-oleoylcarnitine ⇌ l-carnitine + octadecenoyl-coa (n-c18:1coa) | endoplasmic reticulum | - | Crat | -
HMR_2837 | l-carnitine [cytosol] + eicosanoylcarnitine [endoplasmic reticulum] ⇌ l-carnitine [endoplasmic reticulum] + arachidyl carnitine [cytosol] | several | - | LOC100755796 | -
HMR_2839 | l-carnitine [cytosol] + eicosenoylcarnitine(9) [endoplasmic reticulum] ⇌ l-carnitine [endoplasmic reticulum] + eicosenoylcarnitine(9) [cytosol] | several | - | LOC100755796 | -
HMR_2840: Carnitine O-Acetyltransferase | 11-cis-eicosenoyl-coa + l-carnitine ⇌ CoA + eicosenoylcarnitine(9) | endoplasmic reticulum | - | Crat | -
HMR_2851: HMR 2851 | l-carnitine [cytosol] + docosanoylcarnitine [endoplasmic reticulum] ⇌ l-carnitine [endoplasmic reticulum] + docosanoylcarnitine [cytosol] | several | - | LOC100755796 | -
HMR_2852: Carnitine O-Acetyltransferase | CoA + docosanoylcarnitine ⇌ docosanoyl coenzyme a + l-carnitine | endoplasmic reticulum | - | Crat | -
HMR_2853 | l-carnitine [cytosol] + docosenoylcarnitine [endoplasmic reticulum] ⇌ l-carnitine [endoplasmic reticulum] + docosenoylcarnitine [cytosol] | several | - | LOC100755796 | -
HMR_2854: Carnitine O-Acetyltransferase | Docosenoyl-CoA + l-carnitine ⇌ CoA + docosenoylcarnitine | endoplasmic reticulum | - | Crat | -
HMR_2857: HMR 2857 | l-carnitine [cytosol] + octadecatrienoylcarnitine [endoplasmic reticulum] ⇌ l-carnitine [endoplasmic reticulum] + octadecatrienoylcarnitine [cytosol] | several | - | LOC100755796 | -
HMR_2859: Carnitine O-Acetyltransferase | CoA + octadecatrienoylcarnitine ⇌ l-carnitine + (9Z,12Z,15Z-Octadecatrienoyl) coenzyme A | endoplasmic reticulum | - | Crat | -
HMR_2861: HMR 2861 | l-carnitine [endoplasmic reticulum] + stearidonyl carnitine [cytosol] ⇌ l-carnitine [cytosol] + 6z,9z,12z,15z-octadecatetraenoylcarnitine [endoplasmic reticulum] | several | - | LOC100755796 | -
HMR_2863 | l-carnitine [endoplasmic reticulum] + eicosatetranoyl carnitine [cytosol] ⇌ l-carnitine [cytosol] + 8z,11z,14z,17z-eicosatetraenoylcarnitine [endoplasmic reticulum] | several | - | LOC100755796 | -
HMR_2865: HMR 2865 | l-carnitine [endoplasmic reticulum] + O-timnodonyl-L-carnitine [cytosol] ⇌ l-carnitine [cytosol] + O-timnodonyl-L-carnitine [endoplasmic reticulum] | several | - | LOC100755796 | -
HMR_2867 | l-carnitine [endoplasmic reticulum] + clupanodonyl carnitine [cytosol] ⇌ l-carnitine [cytosol] + clupanodonyl carnitine [endoplasmic reticulum] | several | - | LOC100755796 | -
HMR_2868: Carnitine O-Acetyltransferase | clupanodonyl coa + l-carnitine ⇌ CoA + clupanodonyl carnitine | endoplasmic reticulum | - | Crat | -
HMR_2869 | l-carnitine [cytosol] + docosahexaenoylcarnitine [endoplasmic reticulum] ⇌ l-carnitine [endoplasmic reticulum] + cervonyl carnitine [cytosol] | several | - | LOC100755796 | -
HMR_2862: Carnitine O-Acetyltransferase | stearidonyl coenzyme a + l-carnitine ⇌ CoA + 6z,9z,12z,15z-octadecatetraenoylcarnitine | endoplasmic reticulum | - | Crat | -
HMR_2864: Carnitine O-Acetyltransferase | eicosatetranoyl coenzyme a + l-carnitine ⇌ CoA + 8z,11z,14z,17z-eicosatetraenoylcarnitine | endoplasmic reticulum | - | Crat | -
HMR_2866: Carnitine O-Acetyltransferase | timnodonyl coenzyme a + l-carnitine ⇌ CoA + O-timnodonyl-L-carnitine | endoplasmic reticulum | - | Crat | -
HMR_2870: Carnitine O-Acetyltransferase | cervonyl coenzyme a + l-carnitine ⇌ CoA + docosahexaenoylcarnitine | endoplasmic reticulum | - | Crat | -
HMR_2875 | l-carnitine [endoplasmic reticulum] + 10z,13z,16z,19z-docosatetraenoylcarnitine [cytosol] ⇌ l-carnitine [cytosol] + 10z,13z,16z,19z-docosatetraenoylcarnitine [endoplasmic reticulum] | several | - | LOC100755796 | -
HMR_2876: Carnitine O-Acetyltransferase | 10z,13z,16z,19z-docosatetraenoyl coenzyme a + l-carnitine ⇌ CoA + 10z,13z,16z,19z-docosatetraenoylcarnitine | endoplasmic reticulum | - | Crat | -
HMR_2878 | l-carnitine [endoplasmic reticulum] + 12z,15z,18z,21z-tetracosatetraenoylcarnitine [cytosol] ⇌ l-carnitine [cytosol] + 12z,15z,18z,21z-tetracosatetraenoylcarnitine [endoplasmic reticulum] | several | - | LOC100755796 | -
HMR_2879: Carnitine O-Acetyltransferase | all-cis-12,15,18,21-tetracosatetraenoyl-coa + l-carnitine ⇌ CoA + 12z,15z,18z,21z-tetracosatetraenoylcarnitine | endoplasmic reticulum | - | Crat | -
HMR_2884: HMR 2884 | l-carnitine [cytosol] + gamma-linolenoylcarnitine [endoplasmic reticulum] ⇌ l-carnitine [endoplasmic reticulum] + gamma-linolenyl carnitine [cytosol] | several | - | LOC100755796 | -
HMR_2886: Carnitine O-Acetyltransferase | CoA + gamma-linolenoylcarnitine ⇌ l-carnitine + gamma-linolenoyl-coa | endoplasmic reticulum | - | Crat | -
HMR_2888: HMR 2888 | l-carnitine [cytosol] + O-dihomo-gamma-linolenyl-L-carnitine [endoplasmic reticulum] ⇌ l-carnitine [endoplasmic reticulum] + O-dihomo-gamma-linolenyl-L-carnitine [cytosol] | several | - | LOC100755796 | -
HMR_2890: Carnitine O-Acetyltransferase | CoA + O-dihomo-gamma-linolenyl-L-carnitine ⇌ dihomo-gamma-linolenyl coenzyme a + l-carnitine | endoplasmic reticulum | - | Crat | -
HMR_2897: Carnitine O-Acetyltransferase | adrenyl coenzyme a + l-carnitine ⇌ CoA + Docosa-4,7,10,13,16-pentaenoyl carnitine | endoplasmic reticulum | - | Crat | -
HMR_2899: Carnitine O-Acetyltransferase | docosa-4,7,10,13,16-pentaenoyl coenzyme a + l-carnitine ⇌ CoA + Docosa-4,7,10,13,16-pentaenoyl carnitine | endoplasmic reticulum | - | Crat | -
HMR_2900 | l-carnitine [cytosol] + 11z,14z-eicosadienoylcarnitine [endoplasmic reticulum] ⇌ l-carnitine [endoplasmic reticulum] + 11z,14z-eicosadienoylcarnitine [cytosol] | several | - | LOC100755796 | -
HMR_2901: Carnitine O-Acetyltransferase | (11z,14z)-icosadienoyl coenzyme a + l-carnitine ⇌ CoA + 11z,14z-eicosadienoylcarnitine | endoplasmic reticulum | - | Crat | -
HMR_2904 | l-carnitine [endoplasmic reticulum] + 10z,13z,16z-docosatrienoylcarnitine [cytosol] ⇌ l-carnitine [cytosol] + 10z,13z,16z-docosatrienoylcarnitine [endoplasmic reticulum] | several | - | LOC100755796 | -
HMR_2905: Carnitine O-Acetyltransferase | 10z,13z,16z-docosatrienoyl coenzyme a + l-carnitine ⇌ CoA + 10z,13z,16z-docosatrienoylcarnitine | endoplasmic reticulum | - | Crat | -
HMR_2910 | l-carnitine [cytosol] + Tetracosanoyl-carnitine [endoplasmic reticulum] ⇌ l-carnitine [endoplasmic reticulum] + Tetracosanoyl-carnitine [cytosol] | several | - | LOC100755796 | -
HMR_2911: Carnitine O-Acetyltransferase | CoA + Tetracosanoyl-carnitine ⇌ Lignoceroyl coenzyme A + l-carnitine | endoplasmic reticulum | - | Crat | -
HMR_2913 | l-carnitine [endoplasmic reticulum] + nervonyl carnitine; cis-15-tetracosenoyl carnitin 24:1 cis, [cytosol] ⇌ l-carnitine [cytosol] + 15z-tetracosenoylcarnitine [endoplasmic reticulum] | several | - | LOC100755796 | -
HMR_2916 | l-carnitine [cytosol] + hexacosanoylcarnitine [endoplasmic reticulum] ⇌ l-carnitine [endoplasmic reticulum] + hexacosanoyl carnitine [cytosol] | several | - | LOC100755796 | -
HMR_2914: Carnitine O-Acetyltransferase | nervonyl coenzyme a + l-carnitine ⇌ CoA + 15z-tetracosenoylcarnitine | endoplasmic reticulum | - | Crat | -
HMR_2917: Carnitine O-Acetyltransferase | CoA + hexacosanoylcarnitine ⇌ hexacosanoyl coa n c260coa c47h82n7o17p3s + l-carnitine | endoplasmic reticulum | - | Crat | -
HMR_2922 | l-carnitine [endoplasmic reticulum] + tetracosapentaenoyl carnitine 3 [cytosol] ⇌ l-carnitine [cytosol] + 9z,12z,15z,18z,21z-tetracosapentaenoylcarnitine [endoplasmic reticulum] | several | - | LOC100755796 | -
HMR_2925 | l-carnitine [endoplasmic reticulum] + tetracosatetraenoyl carnitine [cytosol] ⇌ l-carnitine [cytosol] + 9z,12z,15z,18z-tetracosatetraenoylcarnitine [endoplasmic reticulum] | several | - | LOC100755796 | -
HMR_2928 | l-carnitine [endoplasmic reticulum] + tetracosapentaenoyl carnitine 6 [cytosol] ⇌ l-carnitine [cytosol] + 6z,9z,12z,15z,18z-tetracosapentaenoylcarnitine [endoplasmic reticulum] | several | - | LOC100755796 | -
HMR_2930: Carnitine O-Palmitoyltransferase | l-carnitine + tetracosahexaenoyl coenzyme a ⇌ CoA + 6z,9z,12z,15z,18z,21z-tetracosahexaenoylcarnitine | cytosol | - | Cpt1a or Cpt1c or Cpt1b | -
HMR_2931 | l-carnitine [endoplasmic reticulum] + 6z,9z,12z,15z,18z,21z-tetracosahexaenoylcarnitine [cytosol] ⇌ l-carnitine [cytosol] + 6z,9z,12z,15z,18z,21z-tetracosahexaenoylcarnitine [endoplasmic reticulum] | several | - | LOC100755796 | -
HMR_2932: Carnitine O-Acetyltransferase | tetracosahexaenoyl coenzyme a + l-carnitine ⇌ CoA + 6z,9z,12z,15z,18z,21z-tetracosahexaenoylcarnitine | endoplasmic reticulum | - | Crat | -
r0995: carnitine/acyl carnitine translocase, ER | l-carnitine [cytosol] + o acetylcarnitine c9h17no4 [endoplasmic reticulum] ⇌ o acetylcarnitine c9h17no4 [cytosol] + l-carnitine [endoplasmic reticulum] | several | - | Slc25a20 | -
HMR_2923: Carnitine O-Acetyltransferase | tetracosapentaenoyl coenzyme a, n-3 + l-carnitine ⇌ CoA + 9z,12z,15z,18z,21z-tetracosapentaenoylcarnitine | endoplasmic reticulum | - | Crat | -
HMR_2926: Carnitine O-Acetyltransferase | tetracosatetraenoyl coenzyme a + l-carnitine ⇌ CoA + 9z,12z,15z,18z-tetracosatetraenoylcarnitine | endoplasmic reticulum | - | Crat | -
HMR_2929: Carnitine O-Acetyltransferase | tetracosapentaenoyl coenzyme a, n-6 + l-carnitine ⇌ CoA + 6z,9z,12z,15z,18z-tetracosapentaenoylcarnitine | endoplasmic reticulum | - | Crat | -
r1002: carnitine/acyl carnitine translocase, ER | l-carnitine [cytosol] + linoleyl carnitine [endoplasmic reticulum] ⇌ l-carnitine [endoplasmic reticulum] + linoleyl carnitine [cytosol] | several | - | - | -
r1004: carnitine/acyl carnitine translocase, ER | l-carnitine [cytosol] + Malonylcarnitine [endoplasmic reticulum] ⇌ l-carnitine [endoplasmic reticulum] + Malonylcarnitine [cytosol] | several | - | - | -
r2508: Utilized transport | hexadecanoate (n-c16:0) [cytosol] + l-carnitine [endoplasmic reticulum] ⇌ l-carnitine [cytosol] + hexadecanoate (n-c16:0) [endoplasmic reticulum] | several | - | - | -
r2514: Utilized transport | hexadecenoate (n-c16:1) [cytosol] + l-carnitine [endoplasmic reticulum] ⇌ l-carnitine [cytosol] + hexadecenoate (n-c16:1) [endoplasmic reticulum] | several | - | - | -
ARACHDCOAtr: fatty acyl-CoA transport via diffusion | c20:4-coa [cytosol] ⇌ c20:4-coa [endoplasmic reticulum] | several | - | Slc27a1 or Slc27a4 or Cd36 | -
ATP2ter: AMP/ATP transporter, endoplasmic reticulum | atp c10h12n5o13p3 [cytosol] + amp c10h12n5o7p [endoplasmic reticulum] ⇌ amp c10h12n5o7p [cytosol] + atp c10h12n5o13p3 [endoplasmic reticulum] | several | - | - | -
BILDGLCURtr: glucuronidated compound transport | bilirubin beta-diglucuronide [cytosol] ⇌ bilirubin beta-diglucuronide [endoplasmic reticulum] | several | - | - | -
CBPter: carbamoyl phosphate transport, endoplasmic reticulum | diphosphate [cytosol] + phosphate [cytosol] + carbamoyl phosphate [cytosol] ⇌ carbamoyl phosphate [endoplasmic reticulum] + phosphate [endoplasmic reticulum] + diphosphate [endoplasmic reticulum] | several | - | - | -
CERT1rt: ceramide transport protein | n-acylsphingosine [cytosol] ⇌ n-acylsphingosine [endoplasmic reticulum] | several | - | Cert1 | -
CHOLtr: choline intracellular transport | choline c5h14no [endoplasmic reticulum] ⇌ choline c5h14no [cytosol] | several | - | - | -
CHSTEROLtrc: transport of cholesterol into the cytosol | chsterol c [endoplasmic reticulum] ⇌ chsterol c [cytosol] | several | - | Stard3 | -
CO2ter: CO2 endoplasmic reticular transport via diffusion | co2 [cytosol] ⇌ co2 [endoplasmic reticulum] | several | - | - | -
COAtr: COA transporter, endoplasmic reticulum | CoA [cytosol] ⇌ CoA [endoplasmic reticulum] | several | - | - | -
CRVNCOAtr: fatty acyl-CoA transport via diffusion | cervonyl coenzyme a [endoplasmic reticulum] ⇌ cervonyl coenzyme a [cytosol] | several | - | - | -
DAG_HSter: diacylglycerol ER export | Diacylglycerol [endoplasmic reticulum] → Diacylglycerol [cytosol] | several | - | - | -
DCSPTN1COAtr: fatty acyl-CoA transport via diffusion | docosa-4,7,10,13,16-pentaenoyl coenzyme a [cytosol] ⇌ docosa-4,7,10,13,16-pentaenoyl coenzyme a [endoplasmic reticulum] | several | - | - | -
DHEAtr: Dehydroepiandrosterone transport | dehydroepiandrosterone [endoplasmic reticulum] ⇌ dehydroepiandrosterone [cytosol] | several | - | - | -
EBASTINEOHtr: xenobiotic transport | hydroxylated ebastine [endoplasmic reticulum] ⇌ hydroxylated ebastine [cytosol] | several | - | Abcb1 | -
EBASTINEtr: xenobiotic transport | ebastine c [endoplasmic reticulum] ⇌ ebastine c [cytosol] | several | - | Abcb1 | -
EDRxns035 | (5z,9e,14z)-(8xi,11r,12s)-11,12-epoxy-8-hydroxyicosa-5,9,14-trienoate [endoplasmic reticulum] ⇌ (5z,9e,14z)-(8xi,11r,12s)-11,12-epoxy-8-hydroxyicosa-5,9,14-trienoate [extracellular space] | several | - | Slc27a1 | -
ESTRADIOLGLCtr: glucuronidated compound transport | 17beta-estradiol 3-glucosiduronic acid [cytosol] ⇌ 17beta-estradiol 3-glucosiduronic acid [endoplasmic reticulum] | several | - | - | -
ESTRONEGLCtr: glucuronidated compound transport | estrone 3-glucosiduronic acid [cytosol] ⇌ estrone 3-glucosiduronic acid [endoplasmic reticulum] | several | - | - | -
FADH2tru: FADH2 transporter, endoplasmic reticulum | FADH2 [cytosol] → FADH2 [endoplasmic reticulum] | several | - | - | -
FADtru: FAD transporter, endoplasmic reticulum | FAD [endoplasmic reticulum] → FAD [cytosol] | several | - | - | -
FORtr: FOR transporter, endoplasmic reticulum | formate [cytosol] ⇌ formate [endoplasmic reticulum] | several | - | - | -
G6Pt6er: glucose 6-phosphate, inorganic phosphate antiport, endoplasmic reticular transport | phosphate [endoplasmic reticulum] + d-glucose 6-phosphate [cytosol] ⇌ phosphate [cytosol] + d-glucose 6-phosphate [endoplasmic reticulum] | several | - | Slc37a1 or Slc37a4 or Slc37a2 | -
G6Pter: glucose 6-phosphate endoplasmic reticular transport via diffusion | d-glucose 6-phosphate [cytosol] ⇌ d-glucose 6-phosphate [endoplasmic reticulum] | several | - | Slc37a3 or Slc37a4 | -
GDPtr: GDP cytosol - ER transport | gdp c10h12n5o11p2 [cytosol] ⇌ GDP [endoplasmic reticulum] | several | - | - | -
GLUtr: intracellular transport | l-glutamate(1-) [cytosol] ⇌ l-glutamate(1-) [endoplasmic reticulum] | several | - | - | -
GTHRDtr: glutathione transport via diffusion | reduced glutathione [cytosol] ⇌ reduced glutathione [endoplasmic reticulum] | several | - | - | -
HMR_1392: Prostaglandin-Endoperoxide Synthase | 2 H+ [cytosol] + prostaglandin g1 [cytosol] ⇌ h2o [endoplasmic reticulum] + prostaglandin h1 [cytosol] | several | - | Ptgs2 or Ptgs1 | -
HMR_7198: Transport of Protein-linked serine residue (glycosaminoglycan attachment site), Endoplasmic Reticulum | protein-linked serine residue (glycosaminoglycan attachment site) [lysosome] ⇌ protein-linked serine residue (glycosaminoglycan attachment site) [endoplasmic reticulum] | several | - | - | -
Htr: H transporter, endoplasmic reticulum | H+ [cytosol] ⇌ H+ [endoplasmic reticulum] | several | - | - | -
LEUKTRA4tr: leukotriene intracellular transport | leukotriene a4 cytosol [cytosol] ⇌ leukotriene a4 cytosol [endoplasmic reticulum] | several | - | - | -
LEUKTRB4tr: leukotriene intracellular transport | 5,12-dihydroxy-6,8,10,14-eicosatetraenoic acid [cytosol] ⇌ leukotriene b4(1-) [endoplasmic reticulum] | several | - | - | -
LEUKTRD4tr: leukotriene intracellular transport | leukotriene d4 er [cytosol] ⇌ leukotriene d4 er [endoplasmic reticulum] | several | - | - | -
NH4tr: Ammonia Er Transport, Diffusion | ammonium [endoplasmic reticulum] ⇌ ammonium [cytosol] | several | - | - | -
PCHOL_HSter: phosphatidylcholine scramblase | phosphatidylcholine [cytosol] ⇌ phosphatidylcholine [endoplasmic reticulum] | several | - | - | -
PEHSFABPe: Transport of Lysophosphatidylethanolamine | 2 phosphatidylethanolamine [cytosol] ⇌ 2 phosphatidylethanolamine [endoplasmic reticulum] | several | - | Fabp1 | -
PIter: phosphate transport, endoplasmic reticulum | phosphate [endoplasmic reticulum] ⇌ phosphate [cytosol] | several | - | Slc37a4 | -
RETNtr2: retinoic acid transport in ER (13-cis) | 13-cis-retinoate [cytosol] → 13-cis-retinoate [endoplasmic reticulum] | several | - | - | -
Rtotalter: Fatty Acid Intracellular Transport | rtotal c [cytosol] ⇌ r total [endoplasmic reticulum] | several | - | - | -
SPH1Ptr: sph1p intracellular transport | sphinganine 1 phosphate c18h39no5p [cytosol] ⇌ sphinganine 1 phosphate c18h39no5p [endoplasmic reticulum] | several | - | - | -
SPHINGStr: sphingosine intracellular transport | sphingosine cytosol [cytosol] ⇌ sphingosine cytosol [endoplasmic reticulum] | several | - | - | -
SPHS1Ptr: sphingosine-1-phosphate transport | sphingosine 1-phosphate [cytosol] ⇌ sphingosine 1-phosphate [endoplasmic reticulum] | several | - | Spns1 or Spns2 or Spns3 | -
SameRxns110 | phosphatidylinositol 4,5-bisphosphate [endoplasmic reticulum] ⇌ phosphatidylinositol 4,5-bisphosphate [cytosol] | several | - | - | -
SameRxns129 | acetate [endoplasmic reticulum] ⇌ acetate [extracellular space] | several | - | - | -
SameRxns166 | all-trans-retinol [extracellular space] → all-trans-retinol [endoplasmic reticulum] | several | - | - | -
TXB2tr: Thromboxane B2 transport | thromboxane-b2 [cytosol] ⇌ thromboxane b2 [endoplasmic reticulum] | several | - | Slc22a1 or Slc22a2 or Slc22a3 | -
r0826: Transport reaction | myo-inositol [cytosol] → myo-inositol [endoplasmic reticulum] | several | - | - | -
r0840: Free diffusion | alpha-d-ribose 5-phosphate [cytosol] ⇌ alpha-d-ribose 5-phosphate [endoplasmic reticulum] | several | - | - | -
r0960: Resistance-Nodulation-Cell Division (RND) TCDB:2.A.65.1.1 | bilirubin cytosol [cytosol] + sodium [cytosol] ⇌ bilirubin cytosol [endoplasmic reticulum] + sodium [endoplasmic reticulum] | several | - | Cp | -
r0970: Active transport | cholate c [cytosol] ⇌ cholate c [endoplasmic reticulum] | several | - | - | -
r0994: Facilitated diffusion | chenodeoxycholate [cytosol] ⇌ chenodeoxycholate [endoplasmic reticulum] | several | - | - | -
r1010: Postulated transport reaction | n-[(r)-pantothenoyl]-l-cysteinate [cytosol] ⇌ n-[(r)-pantothenoyl]-l-cysteinate [mitochondrion] | several | - | - | -
r2506: Utilized transport | phosphate [cytosol] + sodium [cytosol] ⇌ phosphate [endoplasmic reticulum] + sodium [endoplasmic reticulum] | several | - | - | -
EANDRSTRNtr: Transport of 16Alpha-Hydroxydehydroepiandrosterone, Endoplasmatic Reticulum | atp c10h12n5o13p3 [cytosol] + h2o [cytosol] + 16alpha-hydroxydehydroepiandrosterone [endoplasmic reticulum] → H+ [cytosol] + phosphate [cytosol] + adp c10h12n5o10p2 [cytosol] + 16alpha-hydroxydehydroepiandrosterone [cytosol] | several | - | Slc22a11 | -
PHCRMter: Phytoceramide Transport, Endoplasmatic Reticulum | phytoceramide [cytosol] → phytoceramide [endoplasmic reticulum] | several | - | Mtmr3 | -
DHCRMter: Dihydroceramide Transport, Endoplasmatic Reticulum | dihydroceramide [cytosol] → dihydroceramide [endoplasmic reticulum] | several | - | - | -
ACER12r: Alkaline Ceramidase 1 (Acer1) Or Alkaline Ceramidase 3 (Acer3) | h2o + dihydroceramide → r total + sphinganine c18h40no2 | endoplasmic reticulum | - | Acer1 or Acer3 | -
SPHGNtr: sphinganine intracellular transport | sphinganine c18h40no2 [endoplasmic reticulum] ⇌ sphinganine c18h40no2 [cytosol] | several | - | - | -
3OXDHGLtr: Transport of 3-oxo-dihomo-gama-linolenoyl-coa, Endoplasmatic Reticulum | 3-oxo-dihomo-gama-linolenoyl-coa [cytosol] ⇌ 3-oxo-dihomo-gama-linolenoyl-coa [endoplasmic reticulum] | several | - | - | -
HEXDIAC: Transport of hexadecanediocacid, endoplasmic reticulum | hexadecanediocacid [cytosol] ⇌ hexadecanediocacid [endoplasmic reticulum] | several | - | - | -
HMR_9627: HMR 9627 | galactosyl glucosyl ceramide [endoplasmic reticulum] ⇌ galactosyl glucosyl ceramide [cytosol] | several | - | - | -
PHSPHINGStr: Phytosphingosine Transport, from Er to Cytosol (Flippase?) | phytosphingosine [endoplasmic reticulum] → phytosphingosine [cytosol] | several | - | - | -
BiGGRxn56 | atp c10h12n5o13p3 [cytosol] + h2o [cytosol] + calcium(2+) [endoplasmic reticulum] ⇌ H+ [cytosol] + phosphate [cytosol] + adp c10h12n5o10p2 [cytosol] + calcium [cytosol] | several | - | Atp2a2 or Atp2a1 or Atp2c1 or Atp2c2 | -
CAATPaser: Calcium ATPase, endoplasmic reticulum | atp c10h12n5o13p3 [cytosol] + h2o [cytosol] + 2 calcium [cytosol] → phosphate [cytosol] + adp c10h12n5o10p2 [cytosol] + H+ [endoplasmic reticulum] + 2 calcium(2+) [endoplasmic reticulum] | several | - | Atp2a3 | -
GDPFUCtr: GDPFuc ER transport via GMP antiport | gdp-l-fucose [cytosol] + gmp(3-) [endoplasmic reticulum] ⇌ gdp-l-fucose [endoplasmic reticulum] + gmp c10h12n5o8p [cytosol] | several | - | - | -
GMPtr: GMP transport (ER) | gmp c10h12n5o8p [cytosol] ⇌ gmp(3-) [endoplasmic reticulum] | several | - | - | -
HMR_6385: HMR 6385 | udpgalactose [cytosol] + ump c9h11n2o9p [endoplasmic reticulum] → ump c9h11n2o9p [cytosol] + udpgalactose [endoplasmic reticulum] | several | - | Slc35a2 | -
UDPGLCAter: UDPGlcA endoplasmic reticulum transport via UMP antiport | ump c9h11n2o9p [cytosol] + udp-d-glucuronate [endoplasmic reticulum] ⇌ udp-d-glucuronate [cytosol] + ump c9h11n2o9p [endoplasmic reticulum] | several | - | Slc35d1 | -
UDPGLCter: UDP-Glc endoplasmic reticulum transport via CMP antiport | udpglucose [cytosol] + ump c9h11n2o9p [endoplasmic reticulum] ⇌ ump c9h11n2o9p [cytosol] + udpglucose [endoplasmic reticulum] | several | - | - | -
UDPXYLter: UDP-Xyl endoplasmic reticular transport via CMP antiport | ump c9h11n2o9p [endoplasmic reticulum] + udp-d-xylose [cytosol] ⇌ ump c9h11n2o9p [cytosol] + udp-d-xylose [endoplasmic reticulum] | several | - | - | -
UGALNACter: UDP-GalNAc endoplasmic reticulum transport via CMP antiport | ump c9h11n2o9p [endoplasmic reticulum] + udp-n-acetyl-d-galactosamine [cytosol] ⇌ ump c9h11n2o9p [cytosol] + udp-n-acetyl-d-galactosamine(2-) [endoplasmic reticulum] | several | - | Slc35d1 | -
r0845: Drug/Metabolite Transporter (DMT) TCDB:2.A.7.12.7 | udp-n-acetyl-d-glucosamine [cytosol] + ump c9h11n2o9p [endoplasmic reticulum] → udp-n-acetyl-d-glucosamine [endoplasmic reticulum] + ump c9h11n2o9p [cytosol] | several | - | Slc35a3 | -

Genes: Slc33a1, Slc27a1, Slc27a4, Cd36, Atp2a2, Atp2a1, Atp2c1, Atp2c2, Atp2a3, Cert1, Stard3, Abcb1, Slc37a1, Slc37a4, Slc37a2, Slc37a3, Ptgs2, Ptgs1, LOC100755796, Crat, Cpt1a, Cpt1c, Cpt1b, Slc35a2, Fabp1, Spns1, Spns2, Spns3, Slc22a1, Slc22a2, Slc22a3, Slc35d1, Slc35a3, Cp, Slc25a20, Slc22a11, Mtmr3, Acer1, Acer3